Carnobacterium_maltaromaticum_A39_bc83__testmultiplegenomes.RAST.fbamodel (TheMEMOLab/SalmonMicrobialGenomeAtlas_SMGA): Glutathione metabolism
Organism: Carnobacterium maltaromaticum
5 reactions and 9 genes.
The model file names no subsystems; reactions are grouped by the subsystem or pathway that their identifiers have in BiGG, VMH, KEGG or MetaCyc, so a group may be only a fragment of its pathway.

reaction | equation | compartment | EC | gene rule | PMID
rxn00650_c0: L cysteinylglycine dipeptidase | H2O + Cys-Gly ⇌ Glycine + L-Cysteine | cytosol_0 | 3.4.11.1, 3.4.11.2, 3.4.11.23 | (Carnobacterium_maltaromaticum_A39_bc83__testmultiplegenomes.RAST.CDS.902 or Carnobacterium_maltaromaticum_A39_bc83__testmultiplegenomes.RAST.CDS.2841) or Carnobacterium_maltaromaticum_A39_bc83__testmultiplegenomes.RAST.CDS.2444 | -
rxn00351_c0: gamma-L-Glutamyl-L-cysteine:glycine ligase (ADP-forming) | ATP + Glycine + gamma-Glutamylcysteine → ADP + Phosphate + GSH + H+ | cytosol_0 | 6.3.2.3 | Carnobacterium_maltaromaticum_A39_bc83__testmultiplegenomes.RAST.CDS.1500 or Carnobacterium_maltaromaticum_A39_bc83__testmultiplegenomes.RAST.CDS.1501 | -
rxn00205_c0: Glutathione:hydrogen-peroxide oxidoreductase | H2O2 + 2 GSH → 2 H2O + Oxidized glutathione | cytosol_0 | 1.11.1.9 | Carnobacterium_maltaromaticum_A39_bc83__testmultiplegenomes.RAST.CDS.3986 | -
rxn00086_c0: glutathione:NADP+ oxidoreductase | NADP + 2 GSH ⇌ NADPH + H+ + Oxidized glutathione | cytosol_0 | 1.6.4.2, 1.8.1.7 | Carnobacterium_maltaromaticum_A39_bc83__testmultiplegenomes.RAST.CDS.3169 or Carnobacterium_maltaromaticum_A39_bc83__testmultiplegenomes.RAST.CDS.3168 or Carnobacterium_maltaromaticum_A39_bc83__testmultiplegenomes.RAST.CDS.3167 | -
rxn00646_c0: L-Glutamate:L-cysteine gamma-ligase (ADP-forming) | ATP + L-Glutamate + L-Cysteine → ADP + Phosphate + H+ + gamma-Glutamylcysteine | cytosol_0 | 6.3.2.2 | Carnobacterium_maltaromaticum_A39_bc83__testmultiplegenomes.RAST.CDS.1500 or Carnobacterium_maltaromaticum_A39_bc83__testmultiplegenomes.RAST.CDS.1501 | -

Genes: Carnobacterium_maltaromaticum_A39_bc83__testmultiplegenomes.RAST.CDS.1500, Carnobacterium_maltaromaticum_A39_bc83__testmultiplegenomes.RAST.CDS.1501, Carnobacterium_maltaromaticum_A39_bc83__testmultiplegenomes.RAST.CDS.902, Carnobacterium_maltaromaticum_A39_bc83__testmultiplegenomes.RAST.CDS.2841, Carnobacterium_maltaromaticum_A39_bc83__testmultiplegenomes.RAST.CDS.2444, Carnobacterium_maltaromaticum_A39_bc83__testmultiplegenomes.RAST.CDS.3986, Carnobacterium_maltaromaticum_A39_bc83__testmultiplegenomes.RAST.CDS.3169, Carnobacterium_maltaromaticum_A39_bc83__testmultiplegenomes.RAST.CDS.3168, Carnobacterium_maltaromaticum_A39_bc83__testmultiplegenomes.RAST.CDS.3167